# Inositol phosphate metabolism - Arthrobacter sp. PGP41
KEGG pathway arth00562
Organism: Arthrobacter sp. PGP41 (Prokaryotes > Bacteria > Actinomycetota > Arthrobacter)
Derived from the reference map by orthology, which does not show that the pathway is active here.
Class: Metabolism > Carbohydrate metabolism

Reactions
1D-myo-Inositol 3-phosphate => myo-Inositol. 1D-myo-Inositol 3-phosphate + H2O <=> myo-Inositol + Orthophosphate (R01187, EC 3.1.3.25). Catalysed by myo-inositol-1(or 4)-monophosphatase: C3B78_03910, C3B78_06240.
Inositol 1-phosphate => myo-Inositol. Inositol 1-phosphate + H2O <=> myo-Inositol + Orthophosphate (R01185, EC 3.1.3.25). Catalysed by myo-inositol-1(or 4)-monophosphatase: C3B78_03910, C3B78_06240.
myo-Inositol <=> 2,4,6/3,5-Pentahydroxycyclohexanone. myo-Inositol + NAD+ <=> 2,4,6/3,5-Pentahydroxycyclohexanone + NADH + H+ (R01183, EC 1.1.1.18). Catalysed by myo-inositol 2-dehydrogenase / D-chiro-inositol 1-dehydrogenase: C3B78_03975, C3B78_04025, C3B78_04040, iolG (C3B78_08850), C3B78_09455.
2,4,6/3,5-Pentahydroxycyclohexanone <=> 3D-3,5/4-Trihydroxycyclohexane-1,2-dione. 2,4,6/3,5-Pentahydroxycyclohexanone <=> 3D-3,5/4-Trihydroxycyclohexane-1,2-dione + H2O (R02782, EC 4.2.1.44). Catalysed by inosose dehydratase: C3B78_03970, C3B78_05125, C3B78_09470.
3D-3,5/4-Trihydroxycyclohexane-1,2-dione => 5-Deoxy-D-glucuronate. 3D-3,5/4-Trihydroxycyclohexane-1,2-dione + H2O <=> 5-Deoxy-D-glucuronate (R08603, EC 3.7.1.22). Catalysed by 3D-(3,5/4)-trihydroxycyclohexane-1,2-dione acylhydrolase (decyclizing): iolD (C3B78_03960), iolD (C3B78_08780).
5-Deoxy-D-glucuronate <=> 2-Deoxy-5-keto-D-gluconic acid (R08503, EC 5.3.1.30). Catalysed by 5-deoxy-glucuronate isomerase: iolB (C3B78_04050).
2-Deoxy-5-keto-D-gluconic acid => 2-Deoxy-5-keto-D-gluconic acid 6-phosphate. 2-Deoxy-5-keto-D-gluconic acid + ATP <=> 2-Deoxy-5-keto-D-gluconic acid 6-phosphate + ADP (R05661, EC 2.7.1.92). Catalysed by 5-dehydro-2-deoxygluconokinase: iolC (C3B78_03950).
3-Oxopropanoate => Acetyl-CoA. 3-Oxopropanoate + CoA + NAD+ <=> Acetyl-CoA + CO2 + NADH + H+ (R00705, EC 1.2.1.18, 1.2.1.27). Catalysed by malonate-semialdehyde dehydrogenase (acetylating) / methylmalonate-semialdehyde dehydrogenase: mmsA (C3B78_02435), mmsA (C3B78_06370), mmsA (C3B78_19490).
3-Oxopropanoate => Acetyl-CoA. 3-Oxopropanoate + CoA + NADP+ <=> Acetyl-CoA + CO2 + NADPH + H+ (R00706, EC 1.2.1.18). Catalysed by malonate-semialdehyde dehydrogenase (acetylating) / methylmalonate-semialdehyde dehydrogenase: mmsA.
Glycerone phosphate => D-Glyceraldehyde 3-phosphate. D-Glyceraldehyde 3-phosphate <=> Glycerone phosphate (R01015, EC 5.3.1.1). Catalysed by triosephosphate isomerase (TIM): C3B78_09835.
1D-myo-Inositol 3-phosphate => 1-Phosphatidyl-1D-myo-inositol 3-phosphate. 1D-myo-Inositol 3-phosphate + CDP-diacylglycerol <=> 1-Phosphatidyl-1D-myo-inositol 3-phosphate + CMP (R13328, EC 2.7.8.-). Catalysed by phosphatidylinositol phosphate synthase: C3B78_10910.
myo-Inositol 4-phosphate => myo-Inositol. myo-Inositol 4-phosphate + H2O <=> myo-Inositol + Orthophosphate (R01186, EC 3.1.3.25). Catalysed by myo-inositol-1(or 4)-monophosphatase: C3B78_03910, C3B78_06240.
Phytic acid => D-myo-Inositol 1,2,4,5,6-pentakisphosphate. Phytic acid + H2O <=> D-myo-Inositol 1,2,4,5,6-pentakisphosphate + Orthophosphate (R03371, EC 3.1.3.8). Catalysed by 3-phytase: C3B78_09960.
D-Glucose 6-phosphate <=> 1D-myo-Inositol 3-phosphate (R07324, EC 5.5.1.4). Catalysed by myo-inositol-1-phosphate synthase: C3B78_13920.
1D-chiro-Inositol <=> 1-Keto-D-chiro-inositol. 1D-chiro-Inositol + NAD+ <=> 1-Keto-D-chiro-inositol + NADH + H+ (R09951, EC 1.1.1.369). Catalysed by myo-inositol 2-dehydrogenase / D-chiro-inositol 1-dehydrogenase: C3B78_03975, C3B78_04025, C3B78_04040, iolG, C3B78_09455.
